A KEGG organism pathway
Organism: Ralstonia solanacearum CFBP2957 (Prokaryotes > Bacteria > Betaproteobacteria > Ralstonia)
Genes are placed on KEGG's reference pathway by orthology. The organism may not use every step.

[Reaction sequence 1 (genes listed for only part of it)]
Step 1: Chorismate <=> 4-Hydroxybenzoate. 4-Hydroxybenzoate + Pyruvate <=> Chorismate (R01302, EC 4.1.3.40). Catalysed by chorismate lyase: RCFBP_10681.
Step 2: 4-Hydroxybenzoate + all-trans-Polyprenyl diphosphate => 4-Hydroxy-3-polyprenylbenzoate. all-trans-Polyprenyl diphosphate + 4-Hydroxybenzoate <=> 4-Hydroxy-3-polyprenylbenzoate + Diphosphate (R05000, EC 2.5.1.39). Catalysed by 4-hydroxybenzoate polyprenyltransferase: ubiA (RCFBP_10761).
Step 3: 4-Hydroxy-3-polyprenylbenzoate => 2-Polyprenylphenol. 2-Polyprenylphenol + CO2 <=> 4-Hydroxy-3-polyprenylbenzoate (R04985, EC 4.1.1.98). Catalysed by 4-hydroxy-3-polyprenylbenzoate decarboxylase: ubiD (RCFBP_20705); flavin prenyltransferase: ubiX (RCFBP_10551).
Step 4: 2-Polyprenylphenol => 2-Polyprenyl-6-hydroxyphenol. Reaction R08768. No gene is listed for this step.
Step 5: 2-Polyprenyl-6-hydroxyphenol => 2-Polyprenyl-6-methoxyphenol. 2-Polyprenyl-6-hydroxyphenol + S-Adenosyl-L-methionine <=> 2-Polyprenyl-6-methoxyphenol + S-Adenosyl-L-homocysteine (R08769, EC 2.1.1.222). Catalysed by 2-polyprenyl-6-hydroxyphenyl methylase / 3-demethylubiquinone-9 3-methyltransferase: ubiG (RCFBP_20583).
Step 6: 2-Polyprenyl-6-methoxyphenol => 2-Methoxy-6-all-trans-polyprenyl-1,4-benzoquinol. 2-Polyprenyl-6-methoxyphenol + Oxygen <=> 2-Methoxy-6-all-trans-polyprenyl-1,4-benzoquinol + H2O (R12658, EC 1.14.13.-). Catalysed by 2-octaprenyl-6-methoxyphenol hydroxylase: ubiH (RCFBP_20973).
Step 7: 2-Methoxy-6-all-trans-polyprenyl-1,4-benzoquinol => 5-Methoxy-2-methyl-3-(all-trans-polyprenyl)benzene-1,4-diol. S-Adenosyl-L-methionine + 2-Methoxy-6-all-trans-polyprenyl-1,4-benzoquinol <=> S-Adenosyl-L-homocysteine + 5-Methoxy-2-methyl-3-(all-trans-polyprenyl)benzene-1,4-diol (R09737, EC 2.1.1.201). Catalysed by demethylmenaquinone methyltransferase / 2-methoxy-6-polyprenyl-1,4-benzoquinol methylase: ubiE (RCFBP_21026).
Step 8: 5-Methoxy-2-methyl-3-(all-trans-polyprenyl)benzene-1,4-diol => 3-Demethylubiquinol. 5-Methoxy-2-methyl-3-(all-trans-polyprenyl)benzene-1,4-diol + Reduced acceptor + Oxygen <=> 3-Demethylubiquinol + Acceptor + H2O (R12067, EC 1.14.99.60). Catalysed by 3-demethoxyubiquinol 3-hydroxylase: RCFBP_10606.
Step 9: 3-Demethylubiquinol => Ubiquinol. S-Adenosyl-L-methionine + 3-Demethylubiquinol <=> S-Adenosyl-L-homocysteine + Ubiquinol (R12657, EC 2.1.1.64). Catalysed by 2-polyprenyl-6-hydroxyphenyl methylase / 3-demethylubiquinone-9 3-methyltransferase: ubiG.

[Further reactions]
Demethylmenaquinol => Menaquinol. Demethylmenaquinol + S-Adenosyl-L-methionine <=> Menaquinol + S-Adenosyl-L-homocysteine (R09736, EC 2.1.1.163). Catalysed by demethylmenaquinone methyltransferase / 2-methoxy-6-polyprenyl-1,4-benzoquinol methylase: ubiE.
Phylloquinone => Phylloquinol. Phylloquinone + NADH + H+ <=> Phylloquinol + NAD+ (R03816, EC 1.6.5.2). Catalysed by NAD(P)H dehydrogenase (quinone): RCFBP_11187, wrbA (RCFBP_11554), RCFBP_20802.
Links 2-Polyprenyl-3-methyl-6-methoxy-1,4-benzoquinone and 2-Polyprenyl-3-methyl-5-hydroxy-6-methoxy-1,4-benzoquinone. 2-Polyprenyl-3-methyl-6-methoxy-1,4-benzoquinone + Reduced acceptor + Oxygen <=> 2-Polyprenyl-3-methyl-5-hydroxy-6-methoxy-1,4-benzoquinone + Acceptor + H2O (R08775, EC 1.14.13.-). Catalysed by 3-demethoxyubiquinol 3-hydroxylase: RCFBP_10606.
Menaquinone => Menaquinol. Menaquinone + H+ + NADH <=> Menaquinol + NAD+ (R02964, EC 1.6.5.2). Catalysed by NAD(P)H dehydrogenase (quinone): RCFBP_11187, wrbA, RCFBP_20802.
3-(4-Hydroxyphenyl)pyruvate => Homogentisate. 3-(4-Hydroxyphenyl)pyruvate + Oxygen <=> Homogentisate + CO2 (R02521, EC 1.13.11.27). Catalysed by 4-hydroxyphenylpyruvate dioxygenase: hpd (RCFBP_10334).
2-Polyprenyl-6-methoxyphenol + Oxygen <=> 2-Polyprenyl-6-methoxy-1,4-benzoquinone + H2O (R08773, EC 1.14.13.-). Catalysed by 2-octaprenyl-6-methoxyphenol hydroxylase: ubiH.
2-Polyprenyl-6-methoxy-1,4-benzoquinone + S-Adenosyl-L-methionine <=> 2-Polyprenyl-3-methyl-6-methoxy-1,4-benzoquinone + S-Adenosyl-L-homocysteine (R08774). Catalysed by demethylmenaquinone methyltransferase / 2-methoxy-6-polyprenyl-1,4-benzoquinol methylase: ubiE.

The pathway described above: Ubiquinone and other terpenoid-quinone biosynthesis - Ralstonia solanacearum CFBP2957
KEGG pathway rsc00130
Class: Metabolism > Metabolism of cofactors and vitamins
